Pathway: Metabolic pathways - Winmispira thermophila DSM 6578 (part 3 of 5)
KEGG pathway stq01100
Organism: Winmispira thermophila DSM 6578 (Prokaryotes > Bacteria > Spirochaetota > Winmispira)
Derived from the reference map by orthology, which does not show that the pathway is active here.

## Pimeloyl-ACP biosynthesis, BioC-BioH pathway, malonyl-ACP => pimeloyl-ACP (module M00572, partly present)
2) Malonyl-[acp] methyl ester <=> 3-Ketoglutaryl-[acp] methyl ester. Malonyl-[acp] methyl ester + Malonyl-[acyl-carrier protein] <=> 3-Ketoglutaryl-[acp] methyl ester + CO2 + Acyl-carrier protein (R10115, EC 2.3.1.179). Catalysed by 3-oxoacyl-[acyl-carrier-protein] synthase II: Spith_2196.
3) 3-Ketoglutaryl-[acp] methyl ester <=> 3-Hydroxyglutaryl-[acp] methyl ester. 3-Ketoglutaryl-[acp] methyl ester + NADPH + H+ <=> 3-Hydroxyglutaryl-[acp] methyl ester + NADP+ (R10116, EC 1.1.1.100). Catalysed by 3-oxoacyl-[acyl-carrier protein] reductase: Spith_0387, Spith_1224, Spith_1749, Spith_2197.
4) 3-Hydroxyglutaryl-[acp] methyl ester <=> Enoylglutaryl-[acp] methyl ester. 3-Hydroxyglutaryl-[acp] methyl ester <=> Enoylglutaryl-[acp] methyl ester + H2O (R10117, EC 4.2.1.59). Catalysed by 3-hydroxyacyl-[acyl-carrier-protein] dehydratase: Spith_1317.
5) Enoylglutaryl-[acp] methyl ester <=> Glutaryl-[acp] methyl ester. Reaction R10118. No gene is listed for this step.
6) Glutaryl-[acp] methyl ester <=> 3-Ketopimeloyl-[acp] methyl ester. Glutaryl-[acp] methyl ester + Malonyl-[acyl-carrier protein] <=> 3-Ketopimeloyl-[acp] methyl ester + CO2 + Acyl-carrier protein (R10119, EC 2.3.1.179). Catalysed by 3-oxoacyl-[acyl-carrier-protein] synthase II: Spith_2196.
7) 3-Ketopimeloyl-[acp] methyl ester <=> 3-Hydroxypimeloyl-[acp] methyl ester. 3-Ketopimeloyl-[acp] methyl ester + NADPH + H+ <=> 3-Hydroxypimeloyl-[acp] methyl ester + NADP+ (R10120, EC 1.1.1.100). Catalysed by 3-oxoacyl-[acyl-carrier protein] reductase: Spith_0387, Spith_1224, Spith_1749, Spith_2197.
8) 3-Hydroxypimeloyl-[acp] methyl ester <=> Enoylpimeloyl-[acp] methyl ester. 3-Hydroxypimeloyl-[acp] methyl ester <=> Enoylpimeloyl-[acp] methyl ester + H2O (R10121, EC 4.2.1.59). Catalysed by 3-hydroxyacyl-[acyl-carrier-protein] dehydratase: Spith_1317.
9) Enoylpimeloyl-[acp] methyl ester <=> Pimeloyl-[acyl-carrier protein] methyl ester. Reaction R10122. No gene is listed for this step.
10) Pimeloyl-[acyl-carrier protein] methyl ester <=> Pimeloyl-[acyl-carrier protein]. Pimeloyl-[acyl-carrier protein] methyl ester + H2O <=> Pimeloyl-[acyl-carrier protein] + Methanol (R09725, EC 3.1.1.85). Catalysed by pimeloyl-[acyl-carrier protein] methyl ester esterase: Spith_0829.

## De novo pyrimidine biosynthesis, glutamine (+ PRPP) => UMP (module M00051, partly present)
1) L-Glutamine <=> Carbamoyl phosphate. 2 ATP + L-Glutamine + HCO3- + H2O <=> 2 ADP + Orthophosphate + L-Glutamate + Carbamoyl phosphate (R00575, EC 6.3.5.5). Catalysed by carbamoyl-phosphate synthase large subunit: Spith_1421; carbamoyl-phosphate synthase small subunit: Spith_1422.
2) Carbamoyl phosphate <=> N-Carbamoyl-L-aspartate. Carbamoyl phosphate + L-Aspartate <=> Orthophosphate + N-Carbamoyl-L-aspartate (R01397, EC 2.1.3.2). Catalysed by aspartate carbamoyltransferase: Spith_1443.
3) N-Carbamoyl-L-aspartate <=> (S)-Dihydroorotate. (S)-Dihydroorotate + H2O <=> N-Carbamoyl-L-aspartate (R01993, EC 3.5.2.3). Catalysed by dihydroorotase: Spith_2018.
4) (S)-Dihydroorotate <=> Orotate. (S)-Dihydroorotate + Fumarate <=> Orotate + Succinate (R01867, EC 1.3.98.1). Catalysed by dihydroorotate dehydrogenase (fumarate): Spith_1841. Alternatively: (S)-Dihydroorotate + NAD+ <=> Orotate + H+ + NADH (R01869, EC 1.3.1.14). Catalysed by dihydroorotate dehydrogenase electron transfer subunit: Spith_2112; dihydroorotate dehydrogenase (NAD+) catalytic subunit: Spith_2111.
5) Orotate + 5-Phospho-alpha-D-ribose 1-diphosphate <=> Orotidine 5'-phosphate. Orotidine 5'-phosphate + Diphosphate <=> Orotate + 5-Phospho-alpha-D-ribose 1-diphosphate (R01870, EC 2.4.2.10). Catalysed by uridine monophosphate synthetase: Spith_0883.
6) Orotidine 5'-phosphate <=> UMP. Orotidine 5'-phosphate <=> UMP + CO2 (R00965, EC 4.1.1.23). Catalysed by uridine monophosphate synthetase: Spith_0883.

## Thiamine biosynthesis, prokaryotes, AIR (+ DXP/tyrosine) => TMP/TPP (module M00127, partly present)
1) Sulfur-carrier protein <=> Adenylyl-[sulfur-carrier protein]. Sulfur-carrier protein + ATP <=> Adenylyl-[sulfur-carrier protein] + Diphosphate (R07459, EC 2.7.7.73). Catalysed by sulfur carrier protein ThiS adenylyltransferase: Spith_0133.
2) Adenylyl-[sulfur-carrier protein] <=> Thiocarboxy-[sulfur-carrier protein]. [Enzyme]-S-sulfanylcysteine + Adenylyl-[sulfur-carrier protein] + Reduced acceptor <=> AMP + Thiocarboxy-[sulfur-carrier protein] + [Enzyme]-cysteine + Acceptor (R07461, EC 2.8.1.4). Catalysed by tRNA uracil 4-sulfurtransferase: Spith_1639.
3) New starting compound: L-Tyrosine <=> Iminoglycine. L-Tyrosine + S-Adenosyl-L-methionine + Reduced acceptor <=> Iminoglycine + 4-Cresol + 5'-Deoxyadenosine + L-Methionine + Acceptor (R10246, EC 4.1.99.19). Catalysed by 2-iminoacetate synthase: Spith_0134, Spith_0486.
4) 1-Deoxy-D-xylulose 5-phosphate + Iminoglycine + Thiocarboxy-[sulfur-carrier protein] <=> 2-[(2R,5Z)-2-Carboxy-4-methylthiazol-5(2H)-ylidene]ethyl phosphate. 1-Deoxy-D-xylulose 5-phosphate + Iminoglycine + Thiocarboxy-[sulfur-carrier protein] <=> 2-[(2R,5Z)-2-Carboxy-4-methylthiazol-5(2H)-ylidene]ethyl phosphate + Sulfur-carrier protein + 2 H2O (R10247, EC 2.8.1.10). Catalysed by thiazole synthase: Spith_0135.
5) 2-[(2R,5Z)-2-Carboxy-4-methylthiazol-5(2H)-ylidene]ethyl phosphate <=> 2-(2-Carboxy-4-methylthiazol-5-yl)ethyl phosphate. Reaction R09977. No gene is listed for this step.
6) New starting compound: Aminoimidazole ribotide <=> 4-Amino-2-methyl-5-(phosphooxymethyl)pyrimidine. Aminoimidazole ribotide + S-Adenosyl-L-methionine <=> 4-Amino-2-methyl-5-(phosphooxymethyl)pyrimidine + 5'-Deoxyadenosine + L-Methionine + Formate + CO (R03472, EC 4.1.99.17). Catalysed by phosphomethylpyrimidine synthase: Spith_0131.
7) 4-Amino-2-methyl-5-(phosphooxymethyl)pyrimidine <=> 4-Amino-5-hydroxymethyl-2-methylpyrimidine diphosphate. Reaction R04509. No gene is listed for this step.
8) 4-Amino-5-hydroxymethyl-2-methylpyrimidine diphosphate + 2-(2-Carboxy-4-methylthiazol-5-yl)ethyl phosphate <=> Thiamin monophosphate. 4-Amino-5-hydroxymethyl-2-methylpyrimidine diphosphate + 2-(2-Carboxy-4-methylthiazol-5-yl)ethyl phosphate <=> Thiamin monophosphate + Diphosphate + CO2 (R10712, EC 2.5.1.3). Catalysed by thiamine-phosphate pyrophosphorylase: Spith_0132.
9) Thiamin monophosphate <=> Thiamin diphosphate. Reaction R00617. No gene is listed for this step.

## Siroheme biosynthesis, glutamyl-tRNA => siroheme (module M00846, partly present)
1) L-Glutamyl-tRNA(Glu) <=> (S)-4-Amino-5-oxopentanoate. L-Glutamyl-tRNA(Glu) + NADPH + H+ <=> (S)-4-Amino-5-oxopentanoate + tRNA(Glu) + NADP+ (R04109, EC 1.2.1.70). Catalysed by glutamyl-tRNA reductase: Spith_1675.
2) (S)-4-Amino-5-oxopentanoate <=> 5-Aminolevulinate. 5-Aminolevulinate <=> (S)-4-Amino-5-oxopentanoate (R02272, EC 5.4.3.8). Catalysed by glutamate-1-semialdehyde 2,1-aminomutase: Spith_1672.
3) 5-Aminolevulinate <=> Porphobilinogen. 2 5-Aminolevulinate <=> Porphobilinogen + 2 H2O (R00036, EC 4.2.1.24). Catalysed by porphobilinogen synthase: Spith_1673.
4) Porphobilinogen <=> Hydroxymethylbilane. Reaction R00084. No gene is listed for this step.
5) Hydroxymethylbilane <=> Uroporphyrinogen III. Hydroxymethylbilane <=> Uroporphyrinogen III + H2O (R03165, EC 4.2.1.75). Catalysed by uroporphyrinogen III methyltransferase / synthase: Spith_1674.
6) Uroporphyrinogen III <=> Precorrin 2. 2 S-Adenosyl-L-methionine + Uroporphyrinogen III <=> 2 S-Adenosyl-L-homocysteine + Precorrin 2 (R03194, EC 2.1.1.107). Catalysed by uroporphyrinogen III methyltransferase / synthase: Spith_1674.
7) Precorrin 2 <=> Sirohydrochlorin. Precorrin 2 + NAD+ <=> Sirohydrochlorin + NADH + H+ (R03947, EC 1.3.1.76). Catalysed by precorrin-2 dehydrogenase: Spith_1676.
8) Sirohydrochlorin <=> Siroheme. Reaction R02864. No gene is listed for this step.

## Adenine ribonucleotide degradation, AMP => Urate (module M00958, partly present)
1) AMP <=> IMP. Reaction R00181. No gene is listed for this step.
2) IMP <=> Inosine. IMP + H2O <=> Inosine + Orthophosphate (R01126, EC 3.1.3.5). Catalysed by 5'/3'-nucleotidase: Spith_0891.
3) From the substrate of step 1: AMP <=> Adenosine. AMP + H2O <=> Adenosine + Orthophosphate (R00183, EC 3.1.3.5). Catalysed by 5'/3'-nucleotidase: Spith_0891.
4) Adenosine <=> Inosine. Adenosine + H2O <=> Inosine + Ammonia (R01560, EC 3.5.4.4). Catalysed by adenosine deaminase: Spith_2294; purine-nucleoside/S-methyl-5'-thioadenosine phosphorylase / adenosine deaminase: Spith_1047.
5) Inosine <=> Hypoxanthine. Inosine + Orthophosphate <=> Hypoxanthine + alpha-D-Ribose 1-phosphate (R01863, EC 2.4.2.1). Catalysed by purine-nucleoside phosphorylase: Spith_2268; purine-nucleoside/S-methyl-5'-thioadenosine phosphorylase / adenosine deaminase: Spith_1047.
6) Hypoxanthine <=> Xanthine. Hypoxanthine + NAD+ + H2O <=> Xanthine + NADH + H+ (R01768, EC 1.17.1.4). Catalysed by xanthine dehydrogenase FAD-binding subunit: Spith_1360.
7) Xanthine <=> Urate. Xanthine + NAD+ + H2O <=> Urate + NADH + H+ (R02103, EC 1.17.1.4). Catalysed by xanthine dehydrogenase FAD-binding subunit: Spith_1360.

## Pyrimidine deoxyribonucleotide biosynthesis, UDP => dTTP (module M00938, partly present)
1) UDP <=> dUDP. Reaction R02018 (Spith_0218), as in step 7 of module M00053.
2) dUDP <=> dUTP. Reaction R02331 (Spith_1804), as in step 8 of module M00053.
3) dUTP <=> dUMP. Reaction R02100. No gene is listed for this step.
4) dUMP <=> dTMP. 5,10-Methylenetetrahydrofolate + dUMP + NADPH + H+ <=> Tetrahydrofolate + dTMP + NADP+ (R06613, EC 2.1.1.148). Catalysed by thymidylate synthase (FAD): Spith_2253.
5) dTMP <=> dTDP. ATP + dTMP <=> ADP + dTDP (R02094, EC 2.7.4.9). Catalysed by dTMP kinase: Spith_1157.
6) dTDP <=> dTTP. ATP + dTDP <=> ADP + dTTP (R02093, EC 2.7.4.6). Catalysed by nucleoside-diphosphate kinase: Spith_1804.

## Guanine ribonucleotide biosynthesis, IMP => GDP,GTP (module M00050, partly present)
1) IMP <=> Xanthosine 5'-phosphate. IMP + NAD+ + H2O <=> Xanthosine 5'-phosphate + NADH + H+ (R01130, EC 1.1.1.205). Catalysed by IMP dehydrogenase: Spith_1026.
2) Xanthosine 5'-phosphate <=> GMP. ATP + Xanthosine 5'-phosphate + Ammonia <=> AMP + Diphosphate + GMP (R01230, EC 6.3.5.2). Catalysed by GMP synthase (glutamine-hydrolysing): Spith_1028. Alternatively: ATP + Xanthosine 5'-phosphate + L-Glutamine + H2O <=> AMP + Diphosphate + GMP + L-Glutamate (R01231, EC 6.3.5.2). Catalysed by GMP synthase (glutamine-hydrolysing): Spith_1028.
3) GMP <=> GDP. Reaction R00332. No gene is listed for this step.
4) GDP <=> GTP. ATP + GDP <=> ADP + GTP (R00330, EC 2.7.4.6). Catalysed by nucleoside-diphosphate kinase: Spith_1804.

## Glucuronate degradation, glucuronate => pyruvate + glyceraldehyde-3P (module M00061, partly present)
1) D-Glucuronate <=> D-Fructuronate (R01482, EC 5.3.1.12). Catalysed by glucuronate isomerase: Spith_0417.
2) D-Fructuronate <=> D-Mannonate. Reaction R02454. No gene is listed for this step.
3) D-Mannonate <=> 2-Dehydro-3-deoxy-D-gluconate. D-Mannonate <=> 2-Dehydro-3-deoxy-D-gluconate + H2O (R05606, EC 4.2.1.8). Catalysed by mannonate dehydratase: Spith_0580.
4) 2-Dehydro-3-deoxy-D-gluconate <=> 2-Dehydro-3-deoxy-6-phospho-D-gluconate. ATP + 2-Dehydro-3-deoxy-D-gluconate <=> ADP + 2-Dehydro-3-deoxy-6-phospho-D-gluconate (R01541, EC 2.7.1.45). Catalysed by 2-dehydro-3-deoxygluconokinase: Spith_0398.
5) 2-Dehydro-3-deoxy-6-phospho-D-gluconate <=> Pyruvate + D-Glyceraldehyde 3-phosphate. 2-Dehydro-3-deoxy-6-phospho-D-gluconate <=> D-Glyceraldehyde 3-phosphate + Pyruvate (R05605, EC 4.1.2.14). Catalysed by 2-dehydro-3-deoxyphosphogluconate aldolase / (4S)-4-hydroxy-2-oxoglutarate aldolase: Spith_0399.

## UDP-MurNAc biosynthesis, Fru-6P => UDP-MurNAc (module M00995, partly present)
1) D-Fructose 6-phosphate <=> D-Glucosamine 6-phosphate. L-Glutamine + D-Fructose 6-phosphate <=> L-Glutamate + D-Glucosamine 6-phosphate (R00768, EC 2.6.1.16). Catalysed by glutamine---fructose-6-phosphate transaminase (isomerizing): Spith_0173, Spith_0240.
2) D-Glucosamine 6-phosphate <=> alpha-D-Glucosamine 1-phosphate. Reaction R02060. No gene is listed for this step.
3) alpha-D-Glucosamine 1-phosphate <=> N-Acetyl-alpha-D-glucosamine 1-phosphate. Reaction R05332. No gene is listed for this step.
4) N-Acetyl-alpha-D-glucosamine 1-phosphate <=> UDP-N-acetyl-alpha-D-glucosamine. Reaction R00416. No gene is listed for this step.
5) UDP-N-acetyl-alpha-D-glucosamine <=> UDP-N-acetyl-3-(1-carboxyvinyl)-D-glucosamine. Phosphoenolpyruvate + UDP-N-acetyl-alpha-D-glucosamine <=> UDP-N-acetyl-3-(1-carboxyvinyl)-D-glucosamine + Orthophosphate (R00660, EC 2.5.1.7). Catalysed by UDP-N-acetylglucosamine 1-carboxyvinyltransferase: Spith_0051.
6) UDP-N-acetyl-3-(1-carboxyvinyl)-D-glucosamine <=> UDP-N-acetylmuramate. UDP-N-acetylmuramate + NAD+ <=> UDP-N-acetyl-3-(1-carboxyvinyl)-D-glucosamine + NADH + H+ (R03191, EC 1.3.1.98). Catalysed by UDP-N-acetylmuramate dehydrogenase: Spith_1868. Alternatively: UDP-N-acetylmuramate + NADP+ <=> UDP-N-acetyl-3-(1-carboxyvinyl)-D-glucosamine + NADPH + H+ (R03192, EC 1.3.1.98). Catalysed by UDP-N-acetylmuramate dehydrogenase: Spith_1868.

## C10-C20 isoprenoid biosynthesis, bacteria (module M00364, partly present)
1) Dimethylallyl diphosphate + Isopentenyl diphosphate <=> Geranyl diphosphate. Dimethylallyl diphosphate + Isopentenyl diphosphate <=> Diphosphate + Geranyl diphosphate (R01658, EC 2.5.1.1). Catalysed by geranylgeranyl diphosphate synthase, type I: Spith_1786.
2) Geranyl diphosphate + Isopentenyl diphosphate <=> trans,trans-Farnesyl diphosphate. Geranyl diphosphate + Isopentenyl diphosphate <=> Diphosphate + trans,trans-Farnesyl diphosphate (R02003, EC 2.5.1.10). Catalysed by geranylgeranyl diphosphate synthase, type I: Spith_1786.
3) trans,trans-Farnesyl diphosphate + Isopentenyl diphosphate <=> Geranylgeranyl diphosphate. trans,trans-Farnesyl diphosphate + Isopentenyl diphosphate <=> Diphosphate + Geranylgeranyl diphosphate (R02061, EC 2.5.1.29). Catalysed by geranylgeranyl diphosphate synthase, type I: Spith_1786.

## C1-unit interconversion, prokaryotes (module M00140, partly present)
1) Tetrahydrofolate <=> 5,10-Methylenetetrahydrofolate. 5,10-Methylenetetrahydrofolate + Glycine + H2O <=> Tetrahydrofolate + L-Serine (R00945, EC 2.1.2.1). Catalysed by glycine hydroxymethyltransferase: Spith_0158.
2) 5,10-Methylenetetrahydrofolate <=> 5,10-Methenyltetrahydrofolate. 5,10-Methylenetetrahydrofolate + NADP+ <=> 5,10-Methenyltetrahydrofolate + NADPH (R01220, EC 1.5.1.5). Catalysed by methylenetetrahydrofolate dehydrogenase (NADP+) / methenyltetrahydrofolate cyclohydrolase: Spith_1017.
3) 5,10-Methenyltetrahydrofolate <=> 10-Formyltetrahydrofolate. 5,10-Methenyltetrahydrofolate + H2O <=> 10-Formyltetrahydrofolate + H+ (R01655, EC 3.5.4.9). Catalysed by methylenetetrahydrofolate dehydrogenase (NADP+) / methenyltetrahydrofolate cyclohydrolase: Spith_1017.
4) 10-Formyltetrahydrofolate <=> Tetrahydrofolate. Reaction R00943. No gene is listed for this step.

## Pantothenate biosynthesis, valine/L-aspartate => pantothenate (module M00119, partly present)
1) L-Valine <=> 3-Methyl-2-oxobutanoic acid. Reaction R01214 (Spith_0162), as in step 5 of module M00019.
2) 3-Methyl-2-oxobutanoic acid <=> 2-Dehydropantoate. 5,10-Methylenetetrahydrofolate + 3-Methyl-2-oxobutanoic acid + H2O <=> Tetrahydrofolate + 2-Dehydropantoate (R01226, EC 2.1.2.11). Catalysed by 3-methyl-2-oxobutanoate hydroxymethyltransferase: Spith_0195.
3) 2-Dehydropantoate <=> (R)-Pantoate. Reaction R02472. No gene is listed for this step.
4) New starting compound: L-Aspartate <=> beta-Alanine. L-Aspartate <=> beta-Alanine + CO2 (R00489, EC 4.1.1.11). Catalysed by aspartate 1-decarboxylase: Spith_0198.
5) (R)-Pantoate + beta-Alanine <=> Pantothenate. Reaction R02473. No gene is listed for this step.

## Coenzyme A biosynthesis, pantothenate => CoA (module M00120, partly present)
1) Pantothenate <=> D-4'-Phosphopantothenate. Reaction R03018. No gene is listed for this step.
2) D-4'-Phosphopantothenate <=> (R)-4'-Phosphopantothenoyl-L-cysteine. CTP + D-4'-Phosphopantothenate + L-Cysteine <=> CMP + Diphosphate + (R)-4'-Phosphopantothenoyl-L-cysteine (R04231, EC 6.3.2.5). Catalysed by phosphopantothenate---cysteine ligase (CTP): Spith_0197.
3) (R)-4'-Phosphopantothenoyl-L-cysteine <=> Pantetheine 4'-phosphate. (R)-4'-Phosphopantothenoyl-L-cysteine <=> Pantetheine 4'-phosphate + CO2 (R03269, EC 4.1.1.36). Catalysed by phosphopantothenoylcysteine decarboxylase: Spith_0196.
4) Pantetheine 4'-phosphate <=> Dephospho-CoA. ATP + Pantetheine 4'-phosphate <=> Diphosphate + Dephospho-CoA (R03035, EC 2.7.7.3). Catalysed by pantetheine-phosphate adenylyltransferase: Spith_1091.
5) Dephospho-CoA <=> CoA. ATP + Dephospho-CoA <=> ADP + CoA (R00130, EC 2.7.1.24). Catalysed by dephospho-CoA kinase: Spith_0226.

## Isoleucine biosynthesis, pyruvate => 2-oxobutanoate (module M00535, partly present)
1) Pyruvate <=> (R)-2-Methylmalate. Reaction R07399. No gene is listed for this step.
2) (R)-2-Methylmalate <=> 2-Methylmaleate. (R)-2-Methylmalate <=> 2-Methylmaleate + H2O (R03896, EC 4.2.1.35). Catalysed by 3-isopropylmalate/(R)-2-methylmalate dehydratase large subunit: Spith_0111, Spith_2135; 3-isopropylmalate/(R)-2-methylmalate dehydratase small subunit: Spith_0112, Spith_2134.
3) 2-Methylmaleate <=> D-erythro-3-Methylmalate. 2-Methylmaleate + H2O <=> D-erythro-3-Methylmalate (R03898, EC 4.2.1.35). Catalysed by 3-isopropylmalate/(R)-2-methylmalate dehydratase large subunit: Spith_0111, Spith_2135; 3-isopropylmalate/(R)-2-methylmalate dehydratase small subunit: Spith_0112, Spith_2134.
4) D-erythro-3-Methylmalate <=> 2-Oxobutanoate. 2-Oxobutanoate + CO2 + NADH + H+ <=> D-erythro-3-Methylmalate + NAD+ (R00994, EC 1.1.1.85). Catalysed by 3-isopropylmalate dehydrogenase: Spith_0359.

## Guanine ribonucleotide degradation, GMP => Urate (module M00959, partly present)
1) GMP <=> Guanosine. GMP + H2O <=> Guanosine + Orthophosphate (R01227, EC 3.1.3.5). Catalysed by 5'/3'-nucleotidase: Spith_0891.
2) Guanosine <=> Guanine. Guanosine + Orthophosphate <=> Guanine + alpha-D-Ribose 1-phosphate (R02147, EC 2.4.2.1). Catalysed by purine-nucleoside phosphorylase: Spith_2268; purine-nucleoside/S-methyl-5'-thioadenosine phosphorylase / adenosine deaminase: Spith_1047.
3) Guanine <=> Xanthine. Reaction R01676. No gene is listed for this step.
4) Xanthine <=> Urate. Reaction R02103 (Spith_1360), as in step 7 of module M00958.

## GDP-D-Rha4N biosynthesis, Fru-6P => GDP-D-Rha4N (module M01006, partly present)
1) D-Fructose 6-phosphate <=> D-Mannose 6-phosphate. D-Mannose 6-phosphate <=> D-Fructose 6-phosphate (R00772, EC 5.3.1.8). Catalysed by mannose-6-phosphate isomerase: Spith_1819; mannose-1-phosphate guanylyltransferase / mannose-6-phosphate isomerase: Spith_0163.
2) D-Mannose 6-phosphate <=> D-Mannose 1-phosphate. Reaction R01818. No gene is listed for this step.
3) D-Mannose 1-phosphate <=> GDP-mannose. GTP + D-Mannose 1-phosphate <=> Diphosphate + GDP-mannose (R00885, EC 2.7.7.13). Catalysed by mannose-1-phosphate guanylyltransferase / mannose-6-phosphate isomerase: Spith_0163.
4) GDP-mannose <=> GDP-4-dehydro-6-deoxy-D-mannose. Reaction R00888 (Spith_1623), as in step 1 of module M01016.
5) GDP-4-dehydro-6-deoxy-D-mannose <=> GDP-4-amino-4,6-dideoxy-alpha-D-mannose. Reaction R10460. No gene is listed for this step.

## Methionine degradation (module M00035, partly present)
1) L-Methionine <=> S-Adenosyl-L-methionine. Orthophosphate + Diphosphate + S-Adenosyl-L-methionine <=> ATP + L-Methionine + H2O (R00177, EC 2.5.1.6). Catalysed by S-adenosylmethionine synthetase: Spith_0013.
2) S-Adenosyl-L-methionine <=> S-Adenosyl-L-homocysteine. Reaction R04858. No gene is listed for this step.
3) S-Adenosyl-L-homocysteine <=> L-Homocysteine. S-Adenosyl-L-homocysteine + H2O <=> Adenosine + L-Homocysteine (R00192, EC 3.13.2.1). Catalysed by adenosylhomocysteinase: Spith_0012.
4) L-Serine + L-Homocysteine <=> L-Cystathionine. Reaction R01290. No gene is listed for this step.

## Glycogen degradation, glycogen => glucose-6P (module M00855, partly present)
1) Starch <=> D-Glucose 1-phosphate. Starch + Orthophosphate <=> Amylose + D-Glucose 1-phosphate (R02111, EC 2.4.1.1). Catalysed by glycogen phosphorylase: Spith_0787; 4-alpha-glucanotransferase: Spith_1288.
2) D-Glucose 1-phosphate <=> D-Glucose 6-phosphate (R08639, EC 5.4.2.2). Catalysed by phosphoglucomutase: Spith_1237.

## Further reactions
* Fumarate <=> (S)-Malate. (S)-Malate <=> Fumarate + H2O (R01082, EC 4.2.1.2). Catalysed by fumarate hydratase, class II: Spith_2105.
* Pyruvate <=> Oxaloacetate. ATP + Pyruvate + HCO3- <=> ADP + Orthophosphate + Oxaloacetate (R00344, EC 6.4.1.1). Catalysed by pyruvate carboxylase subunit B: Spith_2200.
* 2-Oxoglutarate <=> L-Glutamate. L-Glutamate + NADP+ + H2O <=> 2-Oxoglutarate + Ammonia + NADPH + H+ (R00248, EC 1.4.1.13). Catalysed by glutamate synthase (NADPH) large chain: Spith_1049; glutamate synthase (NADPH) small chain: Spith_1050, Spith_1295.
* D-Erythrose 4-phosphate + Glycerone phosphate <=> Sedoheptulose 1,7-bisphosphate. Sedoheptulose 1,7-bisphosphate <=> Glycerone phosphate + D-Erythrose 4-phosphate (R01829, EC 4.1.2.13). Catalysed by fructose-bisphosphate aldolase, class II: Spith_1381.
* 5'-Methylthioadenosine <=> 5-Methylthio-D-ribose. 5'-Methylthioadenosine + H2O <=> Adenine + 5-Methylthio-D-ribose (R01401, EC 3.2.2.9). Catalysed by adenosylhomocysteine nucleosidase: Spith_0889.
* 5'-Methylthioadenosine <=> S-Methyl-5-thio-D-ribose 1-phosphate. 5'-Methylthioadenosine + Orthophosphate <=> Adenine + S-Methyl-5-thio-D-ribose 1-phosphate (R01402, EC 2.4.2.28). Catalysed by purine-nucleoside/S-methyl-5'-thioadenosine phosphorylase / adenosine deaminase: Spith_1047.
* Dolichyl phosphate D-mannose + [Protein]-L-serine <=> (Man)1 (Ser/Thr)1. Dolichyl phosphate D-mannose + [Protein]-L-serine <=> Dolichyl phosphate + G13027 (R07620, EC 2.4.1.109). Catalysed by dolichyl-phosphate-mannose-protein mannosyltransferase: Spith_1836.
* D-Glycerate <=> 2-Phospho-D-glycerate. D-Glycerate + ATP <=> 2-Phospho-D-glycerate + ADP (R08572, EC 2.7.1.165). Catalysed by glycerate 2-kinase: Spith_2034.
* L-Glutamate <=> L-Glutamyl-tRNA(Glu). tRNA(Glu) + L-Glutamate + ATP <=> L-Glutamyl-tRNA(Glu) + Diphosphate + AMP (R05578, EC 6.1.1.17). Catalysed by glutamyl-tRNA synthetase: Spith_0793.
* 2-Phosphoglycolate <=> Glycolate. 2-Phosphoglycolate + H2O <=> Glycolate + Orthophosphate (R01334, EC 3.1.3.18). Catalysed by phosphoglycolate phosphatase: Spith_1815.
* Glycine <=> Ammonia. Glycine + Tetrahydrofolate + NAD+ <=> 5,10-Methylenetetrahydrofolate + Ammonia + CO2 + NADH + H+ (R01221, EC 1.4.1.27). Catalysed by dihydrolipoyl dehydrogenase: Spith_0736; glycine cleavage system H protein: Spith_0010, Spith_0730.
* 1,4-Dihydroxy-2-naphthoate + all-trans-Polyprenyl diphosphate <=> Demethylmenaquinol. all-trans-Polyprenyl diphosphate + 1,4-Dihydroxy-2-naphthoate <=> Demethylmenaquinol + Diphosphate + CO2 (R10757, EC 2.5.1.74). Catalysed by 1,4-dihydroxy-2-naphthoate polyprenyltransferase: Spith_2031.
* D-Xylulose <=> D-Xylulose 5-phosphate. ATP + D-Xylulose <=> ADP + D-Xylulose 5-phosphate (R01639, EC 2.7.1.17). Catalysed by xylulokinase: Spith_0123, Spith_0825.
* Cob(II)yrinate a,c diamide <=> Adenosyl cobyrinate a,c diamide. 2 ATP + 2 Cob(II)yrinate a,c diamide + [Reduced NADPH---hemoprotein reductase] <=> 2 Triphosphate + 2 Adenosyl cobyrinate a,c diamide + [Oxidized NADPH---hemoprotein reductase] (R12184, EC 2.5.1.17). Catalysed by cob(I)alamin adenosyltransferase: Spith_1038.
* trans-Cinnamate <=> cis-3-(3-Carboxyethenyl)-3,5-cyclohexadiene-1,2-diol. trans-Cinnamate + Oxygen + NADH + H+ <=> cis-3-(3-Carboxyethenyl)-3,5-cyclohexadiene-1,2-diol + NAD+ (R06783, EC 1.14.12.19). Catalysed by 3-phenylpropionate/trans-cinnamate dioxygenase ferredoxin component: Spith_0593.
* Oxaloacetate + Propanoyl-CoA <=> 2-Methylcitrate. 2-Methylcitrate + CoA <=> Propanoyl-CoA + Oxaloacetate + H2O (R00931, EC 2.3.3.5). Catalysed by 2-methylcitrate synthase: Spith_1196.
* (Z)-But-2-ene-1,2,3-tricarboxylate <=> (2S,3R)-3-Hydroxybutane-1,2,3-tricarboxylate. (2S,3R)-3-Hydroxybutane-1,2,3-tricarboxylate <=> (Z)-But-2-ene-1,2,3-tricarboxylate + H2O (R04425, EC 4.2.1.99). Catalysed by aconitate hydratase A / 2-methylisocitrate dehydratase: Spith_2116.
* L-Leucine <=> 4-Methyl-2-oxopentanoate. L-Leucine + 2-Oxoglutarate <=> 4-Methyl-2-oxopentanoate + L-Glutamate (R01090, EC 2.6.1.42). Catalysed by branched-chain amino acid aminotransferase: Spith_0162.
* 4-Methyl-2-oxopentanoate + Thiamin diphosphate <=> 3-Methyl-1-hydroxybutyl-ThPP + CO2 (R07601, EC 1.2.4.4). Catalysed by 2-oxoisovalerate dehydrogenase E1 component: Spith_1346, Spith_2022.
* 3-Methyl-1-hydroxybutyl-ThPP + Enzyme N6-(lipoyl)lysine <=> [Dihydrolipoyllysine-residue (2-methylpropanoyl)transferase] S-(3-methylbutanoyl)dihydrolipoyllysine + Thiamin diphosphate (R07602, EC 1.2.4.4). Catalysed by 2-oxoisovalerate dehydrogenase E1 component: Spith_1346, Spith_2022.
* Pyruvate <=> L-Alanine. L-Alanine + 2-Oxoglutarate <=> Pyruvate + L-Glutamate (R00258, EC 2.6.1.2). Catalysed by alanine-synthesizing transaminase: Spith_0792.
* Anthraniloyl-CoA <=> 2-Methylquinolin-4-ol. Anthraniloyl-CoA + 2 Malonyl-CoA <=> 2-Methylquinolin-4-ol + 3 CO2 + 3 CoA (R12049, EC 2.3.1.-). Catalysed by acyl carrier protein: Spith_1094.
* Indoleglycerol phosphate <=> Indole. Indoleglycerol phosphate <=> Indole + D-Glyceraldehyde 3-phosphate (R02340, EC 4.2.1.20). Catalysed by tryptophan synthase alpha chain: Spith_0169; tryptophan synthase beta chain: Spith_0168; tryptophan synthase beta chain: Spith_1921.
* (R)-Pantoate <=> (R)-4-Phosphopantoate. ATP + (R)-Pantoate <=> ADP + (R)-4-Phosphopantoate (R09378, EC 2.7.1.169). Catalysed by pantoate kinase: Spith_0201.
* (R)-4-Phosphopantoate <=> D-4'-Phosphopantothenate. ATP + (R)-4-Phosphopantoate + beta-Alanine <=> AMP + Diphosphate + D-4'-Phosphopantothenate (R09379, EC 6.3.2.36). Catalysed by 4-phosphopantoate---beta-alanine ligase: Spith_0200.
* 7,8-Dihydroneopterin 3'-triphosphate <=> 6-Carboxy-5,6,7,8-tetrahydropterin. 7,8-Dihydroneopterin 3'-triphosphate + H2O <=> 6-Carboxy-5,6,7,8-tetrahydropterin + Acetaldehyde + Triphosphate (R09959, EC 4.1.2.50). Catalysed by 6-pyruvoyltetrahydropterin/6-carboxytetrahydropterin synthase: Spith_1826.
* 2,3,4,5-Tetrahydrodipicolinate <=> LL-2,6-Diaminoheptanedioate. LL-2,6-Diaminoheptanedioate + 2-Oxoglutarate <=> 2,3,4,5-Tetrahydrodipicolinate + L-Glutamate + H2O (R07613, EC 2.6.1.83). Catalysed by LL-diaminopimelate aminotransferase: Spith_1834.
* 5,10-Methylenetetrahydrofolate <=> 5-Methyltetrahydrofolate. 5-Methyltetrahydrofolate + NAD+ <=> 5,10-Methylenetetrahydrofolate + NADH + H+ (R07168, EC 1.5.1.54). Catalysed by methylenetetrahydrofolate reductase (NADH): Spith_2204.
* 2-Oxo-3-hydroxy-4-phosphobutanoate <=> O-Phospho-4-hydroxy-L-threonine. O-Phospho-4-hydroxy-L-threonine + 2-Oxoglutarate <=> 2-Oxo-3-hydroxy-4-phosphobutanoate + L-Glutamate (R05085, EC 2.6.1.52). Catalysed by phosphoserine aminotransferase: Spith_0138.
* Pyridoxine phosphate <=> Pyridoxal phosphate. Pyridoxine phosphate + Oxygen <=> Hydrogen peroxide + Pyridoxal phosphate (R00278, EC 1.4.3.5). Catalysed by pyridoxamine 5'-phosphate oxidase: Spith_2011.
* Thiamin monophosphate <=> Thiamine. Thiamin monophosphate + H2O <=> Thiamine + Orthophosphate (R02135, EC 3.1.3.1, 3.1.3.100). Catalysed by alkaline phosphatase: Spith_1266; ribosome biogenesis GTPase / thiamine phosphate phosphatase: Spith_0740, Spith_1775.
* Thiamine <=> Thiamin diphosphate. ATP + Thiamine <=> AMP + Thiamin diphosphate (R00619, EC 2.7.6.2). Catalysed by thiamine pyrophosphokinase: Spith_1098.
* (Gal)1 (GlcNAc)2 (S)1 <=> (Gal)1 (GlcNAc)1 (S)1. G13074 + H2O <=> G01391 + N-Acetyl-D-glucosamine (R07809, EC 3.2.1.52). Catalysed by hexosaminidase: Spith_0246.
* (Gal)1 (GlcNAc)2 (S)2 <=> (Gal)1 (GlcNAc)1 (S)1. G13073 + H2O <=> G01391 + N-Acetyl-D-glucosamine 6-sulfate (R07810, EC 3.2.1.52). Catalysed by hexosaminidase: Spith_0246.
* S-Adenosyl-L-homocysteine <=> S-Ribosyl-L-homocysteine. S-Adenosyl-L-homocysteine + H2O <=> S-Ribosyl-L-homocysteine + Adenine (R00194, EC 3.2.2.9). Catalysed by adenosylhomocysteine nucleosidase: Spith_0889.
* 7,8-Dihydroneopterin 3'-triphosphate <=> 6-Pyruvoyltetrahydropterin. 7,8-Dihydroneopterin 3'-triphosphate <=> 6-Pyruvoyltetrahydropterin + Triphosphate (R04286, EC 4.2.3.12). Catalysed by 6-pyruvoyltetrahydropterin/6-carboxytetrahydropterin synthase: Spith_1826.
* Ammonia <=> L-Glutamine. ATP + L-Glutamate + Ammonia <=> ADP + Orthophosphate + L-Glutamine (R00253, EC 6.3.1.2). Catalysed by glutamine synthetase: Spith_0267.
* L-Tyrosine <=> 3-(4-Hydroxyphenyl)pyruvate. L-Tyrosine + 2-Oxoglutarate <=> 3-(4-Hydroxyphenyl)pyruvate + L-Glutamate (R00734, EC 2.6.1.9). Catalysed by histidinol-phosphate aminotransferase: Spith_1478.
* 3-Dehydrosphinganine <=> Sphinganine. Sphinganine + NADP+ <=> 3-Dehydrosphinganine + NADPH + H+ (R02978, EC 1.1.1.102). Catalysed by 3-dehydrosphinganine reductase: Spith_2085.
* L-Ribulose 5-phosphate <=> D-Xylulose 5-phosphate (R05850, EC 5.1.3.4). Catalysed by L-ribulose-5-phosphate 4-epimerase: Spith_2094.
* D-Galacturonate <=> D-Tagaturonate (R01983, EC 5.3.1.12). Catalysed by glucuronate isomerase: Spith_0417.
* 8-Amino-7-(carboxyamino)nonanoate <=> Dethiobiotin. 8-Amino-7-(carboxyamino)nonanoate + ATP <=> Dethiobiotin + ADP + Orthophosphate (R12934, EC 6.3.3.3). Catalysed by dethiobiotin synthetase: Spith_0827.
